One subsystem of ecModel_batch (SysBioChalmers/EnzymeConstrained_humanModels), a genome-scale metabolic model of Homo sapiens: 341 reactions and 86 genes (part 2 of 2).

173. (arm)
   1D-myo-inositol-1,3,4,5-tetrakisphosphate + H2O => pmet_HMR_6565  (cytosol)
   Genes: INPP5A or INPP5K or INPP5D

174. (No1)
   9.6848e-07 prot_Q14642 [extracellular] + pmet_HMR_6565 [cytosol] => 1D-myo-inositol-1,3,4-trisphosphate [cytosol] + Pi [cytosol]
   Genes: INPP5A

175. (No1)
   1D-myo-inositol-1,3,4-trisphosphate [cytosol] + ATP [cytosol] + 7.7809e-07 prot_Q13572 [extracellular] => 1D-myo-inositol-1,3,4,5-tetrakisphosphate [cytosol] + ADP [cytosol] + H+ [cytosol]
   Genes: ITPK1

176. (No1)
   1D-myo-inositol-1,3,4-trisphosphate [cytosol] + ATP [cytosol] + 7.7809e-07 prot_Q13572 [extracellular] => 1D-myo-inositol-1,3,4,6-tetrakisphosphate [cytosol] + ADP [cytosol] + H+ [cytosol]
   Genes: ITPK1

177. (No1)
   1D-myo-inositol-1,3,4,6-tetrakisphosphate [cytosol] + ATP [cytosol] + 0.00014119 prot_Q8NFU5 [extracellular] => 1D-myo-inositol-1,3,4,5,6-pentakisphosphate [cytosol] + ADP [cytosol] + H+ [cytosol]
   Genes: IPMK

178. (No1)
   1D-myo-inositol-1,3,4-trisphosphate [cytosol] + H2O [cytosol] + 3.0547e-05 prot_P49441 [extracellular] => 1D-myo-inositol-3,4-bisphosphate [cytosol] + Pi [cytosol]
   Genes: INPP1

179. (arm)
   1D-myo-inositol-3,4-bisphosphate + H2O => pmet_HMR_6570  (cytosol)
   Genes: INPP4A or INPP4B

180. (No1)
   2.8607e-07 prot_Q96PE3 [extracellular] + pmet_HMR_6570 [cytosol] => 1D-myo-inositol-3-phosphate [cytosol] + Pi [cytosol]
   Genes: INPP4A

181. (No2)
   2.8607e-07 prot_O15327 [extracellular] + pmet_HMR_6570 [cytosol] => 1D-myo-inositol-3-phosphate [cytosol] + Pi [cytosol]
   Genes: INPP4B

182. (No2)
   9.6848e-07 prot_Q9BT40 [extracellular] + pmet_HMR_6565 [cytosol] => 1D-myo-inositol-1,3,4-trisphosphate [cytosol] + Pi [cytosol]
   Genes: INPP5K

183. (No3)
   pmet_HMR_6565 [cytosol] + 2.8607e-07 prot_Q92835 [extracellular] => 1D-myo-inositol-1,3,4-trisphosphate [cytosol] + Pi [cytosol]
   Genes: INPP5D

184. (No2)
   pmet_HMR_6563 [cytosol] + 0.00025253 prot_P23677 [extracellular] => 1D-myo-inositol-1,3,4,5-tetrakisphosphate [cytosol] + ADP [cytosol] + H+ [cytosol]
   Genes: ITPKA

185. (No3)
   pmet_HMR_6563 [cytosol] + 0.00025253 prot_P27987 [extracellular] => 1D-myo-inositol-1,3,4,5-tetrakisphosphate [cytosol] + ADP [cytosol] + H+ [cytosol]
   Genes: ITPKB

186. (No2)
   3.2051e-07 prot_Q4KWH8 [extracellular] + pmet_HMR_6559 [cytosol] => 1,2-diacylglycerol-LD-TAG pool [cytosol] + D-myo-inositol-1,4,5-trisphosphate [cytosol] + H+ [cytosol]
   Genes: PLCH1

187. (No3)
   3.2051e-07 prot_Q9BRC7 [extracellular] + pmet_HMR_6559 [cytosol] => 1,2-diacylglycerol-LD-TAG pool [cytosol] + D-myo-inositol-1,4,5-trisphosphate [cytosol] + H+ [cytosol]
   Genes: PLCD4

188. (No4)
   3.2051e-07 prot_P19174 [extracellular] + pmet_HMR_6559 [cytosol] => 1,2-diacylglycerol-LD-TAG pool [cytosol] + D-myo-inositol-1,4,5-trisphosphate [cytosol] + H+ [cytosol]
   Genes: PLCG1

189. (No5)
   3.2051e-07 prot_Q9P212 [extracellular] + pmet_HMR_6559 [cytosol] => 1,2-diacylglycerol-LD-TAG pool [cytosol] + D-myo-inositol-1,4,5-trisphosphate [cytosol] + H+ [cytosol]
   Genes: PLCE1

190. (No6)
   3.2051e-07 prot_Q01970 [extracellular] + pmet_HMR_6559 [cytosol] => 1,2-diacylglycerol-LD-TAG pool [cytosol] + D-myo-inositol-1,4,5-trisphosphate [cytosol] + H+ [cytosol]
   Genes: PLCB3

191. (No7)
   3.2051e-07 prot_Q9UPR0 [extracellular] + pmet_HMR_6559 [cytosol] => 1,2-diacylglycerol-LD-TAG pool [cytosol] + D-myo-inositol-1,4,5-trisphosphate [cytosol] + H+ [cytosol]
   Genes: PLCL2

192. (No8)
   3.2051e-07 prot_Q8N3E9 [extracellular] + pmet_HMR_6559 [cytosol] => 1,2-diacylglycerol-LD-TAG pool [cytosol] + D-myo-inositol-1,4,5-trisphosphate [cytosol] + H+ [cytosol]
   Genes: PLCD3

193. (No9)
   3.2051e-07 prot_Q9NQ66 [extracellular] + pmet_HMR_6559 [cytosol] => 1,2-diacylglycerol-LD-TAG pool [cytosol] + D-myo-inositol-1,4,5-trisphosphate [cytosol] + H+ [cytosol]
   Genes: ENSG00000182621

194. (No10)
   3.2051e-07 prot_P51178 [extracellular] + pmet_HMR_6559 [cytosol] => 1,2-diacylglycerol-LD-TAG pool [cytosol] + D-myo-inositol-1,4,5-trisphosphate [cytosol] + H+ [cytosol]
   Genes: PLCD1

195. (No11)
   3.2051e-07 prot_Q0VAA5 [extracellular] + pmet_HMR_6559 [cytosol] => 1,2-diacylglycerol-LD-TAG pool [cytosol] + D-myo-inositol-1,4,5-trisphosphate [cytosol] + H+ [cytosol]
   Genes: PLCXD2

196. (No2)
   0.00060106 prot_Q99755 [extracellular] + pmet_HMR_6595 [cytosol] => ADP [cytosol] + H+ [cytosol] + phosphatidylinositol-3,4,5-trisphosphate [cytosol]
   Genes: PIP5K1A

197. (No3)
   0.00060106 prot_O60331 [extracellular] + pmet_HMR_6595 [cytosol] => ADP [cytosol] + H+ [cytosol] + phosphatidylinositol-3,4,5-trisphosphate [cytosol]
   Genes: PIP5K1C

198. (No2)
   pmet_HMR_6553 [cytosol] + 2.8607e-07 prot_Q86T03 [extracellular] => 1-phosphatidyl-1D-myo-inositol-5-phosphate [cytosol] + Pi [cytosol]
   Genes: PIP4P1

199. (No2)
   pmet_HMR_6551 [cytosol] + 0.00060106 prot_Q99755 [extracellular] => ADP [cytosol] + H+ [cytosol] + phosphatidylinositol-4,5-bisphosphate [cytosol]
   Genes: PIP5K1A

200. (No3)
   pmet_HMR_6551 [cytosol] + 0.00060106 prot_O60331 [extracellular] => ADP [cytosol] + H+ [cytosol] + phosphatidylinositol-4,5-bisphosphate [cytosol]
   Genes: PIP5K1C

201. (arm)
   1-phosphatidyl-1D-myo-inositol-4-phosphate + H2O => pmet_HMR_8822  (cytosol)
   Genes: PLCB4 or PLCH1 or PLCD4 or PLCG1 or PLCE1 or PLCB3 or PLCL2 or PLCD3 or ENSG00000182621 or PLCD1 or PLCXD2

202. (No1)
   3.2051e-07 prot_Q15147 [extracellular] + pmet_HMR_8822 [cytosol] => 1,2-diacylglycerol-LD-TAG pool [cytosol] + 1D-myo-inositol-1,4-bisphosphate [cytosol] + H+ [cytosol]
   Genes: PLCB4

203. (No2)
   3.2051e-07 prot_Q4KWH8 [extracellular] + pmet_HMR_8822 [cytosol] => 1,2-diacylglycerol-LD-TAG pool [cytosol] + 1D-myo-inositol-1,4-bisphosphate [cytosol] + H+ [cytosol]
   Genes: PLCH1

204. (No3)
   3.2051e-07 prot_Q9BRC7 [extracellular] + pmet_HMR_8822 [cytosol] => 1,2-diacylglycerol-LD-TAG pool [cytosol] + 1D-myo-inositol-1,4-bisphosphate [cytosol] + H+ [cytosol]
   Genes: PLCD4

205. (No4)
   3.2051e-07 prot_P19174 [extracellular] + pmet_HMR_8822 [cytosol] => 1,2-diacylglycerol-LD-TAG pool [cytosol] + 1D-myo-inositol-1,4-bisphosphate [cytosol] + H+ [cytosol]
   Genes: PLCG1

206. (No5)
   3.2051e-07 prot_Q9P212 [extracellular] + pmet_HMR_8822 [cytosol] => 1,2-diacylglycerol-LD-TAG pool [cytosol] + 1D-myo-inositol-1,4-bisphosphate [cytosol] + H+ [cytosol]
   Genes: PLCE1

207. (No6)
   3.2051e-07 prot_Q01970 [extracellular] + pmet_HMR_8822 [cytosol] => 1,2-diacylglycerol-LD-TAG pool [cytosol] + 1D-myo-inositol-1,4-bisphosphate [cytosol] + H+ [cytosol]
   Genes: PLCB3

208. (No7)
   3.2051e-07 prot_Q9UPR0 [extracellular] + pmet_HMR_8822 [cytosol] => 1,2-diacylglycerol-LD-TAG pool [cytosol] + 1D-myo-inositol-1,4-bisphosphate [cytosol] + H+ [cytosol]
   Genes: PLCL2

209. (No8)
   3.2051e-07 prot_Q8N3E9 [extracellular] + pmet_HMR_8822 [cytosol] => 1,2-diacylglycerol-LD-TAG pool [cytosol] + 1D-myo-inositol-1,4-bisphosphate [cytosol] + H+ [cytosol]
   Genes: PLCD3

210. (No9)
   3.2051e-07 prot_Q9NQ66 [extracellular] + pmet_HMR_8822 [cytosol] => 1,2-diacylglycerol-LD-TAG pool [cytosol] + 1D-myo-inositol-1,4-bisphosphate [cytosol] + H+ [cytosol]
   Genes: ENSG00000182621

211. (No10)
   3.2051e-07 prot_P51178 [extracellular] + pmet_HMR_8822 [cytosol] => 1,2-diacylglycerol-LD-TAG pool [cytosol] + 1D-myo-inositol-1,4-bisphosphate [cytosol] + H+ [cytosol]
   Genes: PLCD1

212. (No11)
   3.2051e-07 prot_Q0VAA5 [extracellular] + pmet_HMR_8822 [cytosol] => 1,2-diacylglycerol-LD-TAG pool [cytosol] + 1D-myo-inositol-1,4-bisphosphate [cytosol] + H+ [cytosol]
   Genes: PLCXD2

213. (No2)
   0.00060106 prot_Q99755 [extracellular] + pmet_HMR_8813 [cytosol] => 1-phosphatidyl-1D-myo-inositol-3,4-bisphosphate [cytosol] + ADP [cytosol] + H+ [cytosol]
   Genes: PIP5K1A

214. (No3)
   0.00060106 prot_O60331 [extracellular] + pmet_HMR_8813 [cytosol] => 1-phosphatidyl-1D-myo-inositol-3,4-bisphosphate [cytosol] + ADP [cytosol] + H+ [cytosol]
   Genes: PIP5K1C

215. (arm)
   1-phosphatidyl-1D-myo-inositol-3-phosphate + ATP => pmet_HMR_8815  (cytosol)
   Genes: PIP5K1B or PIP5K1A or PIP5K1C

216. (No1)
   0.00060106 prot_O14986 [extracellular] + pmet_HMR_8815 [cytosol] => ADP [cytosol] + H+ [cytosol] + phosphatidylinositol-3,5-bisphosphate [cytosol]
   Genes: PIP5K1B

217. (No2)
   0.00060106 prot_Q99755 [extracellular] + pmet_HMR_8815 [cytosol] => ADP [cytosol] + H+ [cytosol] + phosphatidylinositol-3,5-bisphosphate [cytosol]
   Genes: PIP5K1A

218. (No3)
   0.00060106 prot_O60331 [extracellular] + pmet_HMR_8815 [cytosol] => ADP [cytosol] + H+ [cytosol] + phosphatidylinositol-3,5-bisphosphate [cytosol]
   Genes: PIP5K1C

219. (No2)
   pmet_HMR_6545 [cytosol] + 2.8607e-07 prot_Q13613 [extracellular] => 1-phosphatidyl-1D-myo-inositol-3-phosphate [cytosol] + Pi [cytosol]
   Genes: MTMR1

220. (No3)
   pmet_HMR_6545 [cytosol] + 2.8607e-07 prot_Q13614 [extracellular] => 1-phosphatidyl-1D-myo-inositol-3-phosphate [cytosol] + Pi [cytosol]
   Genes: MTMR2

221. (No4)
   pmet_HMR_6545 [cytosol] + 2.8607e-07 prot_Q96EF0 [extracellular] => 1-phosphatidyl-1D-myo-inositol-3-phosphate [cytosol] + Pi [cytosol]
   Genes: MTMR8

222. (No5)
   pmet_HMR_6545 [cytosol] + 2.8607e-07 prot_Q63HR2 [extracellular] => 1-phosphatidyl-1D-myo-inositol-3-phosphate [cytosol] + Pi [cytosol]
   Genes: TNS2

223. (No6)
   pmet_HMR_6545 [cytosol] + 2.8607e-07 prot_Q86UY8 [extracellular] => 1-phosphatidyl-1D-myo-inositol-3-phosphate [cytosol] + Pi [cytosol]
   Genes: NT5DC3

224. (No7)
   pmet_HMR_6545 [cytosol] + 2.8607e-07 prot_Q92562 [extracellular] => 1-phosphatidyl-1D-myo-inositol-3-phosphate [cytosol] + Pi [cytosol]
   Genes: FIG4

225. (No8)
   2.8607e-07 prot_Q8TCD5 [extracellular] + pmet_HMR_6545 [cytosol] => 1-phosphatidyl-1D-myo-inositol-3-phosphate [cytosol] + Pi [cytosol]
   Genes: NT5C

226. (No9)
   2.8607e-07 prot_Q9BX95 [extracellular] + pmet_HMR_6545 [cytosol] => 1-phosphatidyl-1D-myo-inositol-3-phosphate [cytosol] + Pi [cytosol]
   Genes: SGPP1

227. (No10)
   pmet_HMR_6545 [cytosol] + 2.8607e-07 prot_Q05D32 [extracellular] => 1-phosphatidyl-1D-myo-inositol-3-phosphate [cytosol] + Pi [cytosol]
   Genes: CTDSPL2

228. (No11)
   pmet_HMR_6545 [cytosol] + 2.8607e-07 prot_Q9Y217 [extracellular] => 1-phosphatidyl-1D-myo-inositol-3-phosphate [cytosol] + Pi [cytosol]
   Genes: MTMR6

229. (No12)
   2.8607e-07 prot_O75319 [extracellular] + pmet_HMR_6545 [cytosol] => 1-phosphatidyl-1D-myo-inositol-3-phosphate [cytosol] + Pi [cytosol]
   Genes: DUSP11

230. (No13)
   2.8607e-07 prot_A2A3K4 [extracellular] + pmet_HMR_6545 [cytosol] => 1-phosphatidyl-1D-myo-inositol-3-phosphate [cytosol] + Pi [cytosol]
   Genes: PTPDC1

231. (No14)
   pmet_HMR_6545 [cytosol] + 2.8607e-07 prot_Q8IWX5 [extracellular] => 1-phosphatidyl-1D-myo-inositol-3-phosphate [cytosol] + Pi [cytosol]
   Genes: SGPP2

232. (No15)
   pmet_HMR_6545 [cytosol] + 2.8607e-07 prot_Q8NCE2 [extracellular] => 1-phosphatidyl-1D-myo-inositol-3-phosphate [cytosol] + Pi [cytosol]
   Genes: MTMR14

233. (No16)
   pmet_HMR_6545 [cytosol] + 2.8607e-07 prot_O15357 [extracellular] => 1-phosphatidyl-1D-myo-inositol-3-phosphate [cytosol] + Pi [cytosol]
   Genes: INPPL1

234. (No17)
   pmet_HMR_6545 [cytosol] + 0.00019841 prot_Q10713 [extracellular] => 1-phosphatidyl-1D-myo-inositol-3-phosphate [cytosol] + Pi [cytosol]
   Genes: PMPCA

235. (No18)
   pmet_HMR_6545 [cytosol] + 1.712e-05 prot_Q9Y2H2 [extracellular] => 1-phosphatidyl-1D-myo-inositol-3-phosphate [cytosol] + Pi [cytosol]
   Genes: INPP5F

236. (No19)
   pmet_HMR_6545 [cytosol] + 2.8607e-07 prot_Q8IY26 [extracellular] => 1-phosphatidyl-1D-myo-inositol-3-phosphate [cytosol] + Pi [cytosol]
   Genes: PLPP6

237. (No20)
   pmet_HMR_6545 [cytosol] + 2.8607e-07 prot_Q9NTJ5 [extracellular] => 1-phosphatidyl-1D-myo-inositol-3-phosphate [cytosol] + Pi [cytosol]
   Genes: SACM1L

238. (No21)
   pmet_HMR_6545 [cytosol] + 2.8607e-07 prot_Q86V88 [extracellular] => 1-phosphatidyl-1D-myo-inositol-3-phosphate [cytosol] + Pi [cytosol]
   Genes: MDP1

239. (No2)
   pmet_HMR_6549 [cytosol] + 2.8607e-07 prot_O15327 [extracellular] => 1-phosphatidyl-1D-myo-inositol-3-phosphate [cytosol] + Pi [cytosol]
   Genes: INPP4B

240. (No2)
   pmet_HMR_6552 [cytosol] + 0.00012816 prot_Q01968 [extracellular] => 1-phosphatidyl-1D-myo-inositol-4-phosphate [cytosol] + Pi [cytosol]
   Genes: OCRL

241. (No3)
   pmet_HMR_6552 [cytosol] + 0.00012816 prot_Q9NRR6 [extracellular] => 1-phosphatidyl-1D-myo-inositol-4-phosphate [cytosol] + Pi [cytosol]
   Genes: INPP5E

242. (No4)
   pmet_HMR_6552 [cytosol] + 0.00012816 prot_O43426 [extracellular] => 1-phosphatidyl-1D-myo-inositol-4-phosphate [cytosol] + Pi [cytosol]
   Genes: SYNJ1

243. (No5)
   pmet_HMR_6552 [cytosol] + 0.00012816 prot_P32019 [extracellular] => 1-phosphatidyl-1D-myo-inositol-4-phosphate [cytosol] + Pi [cytosol]
   Genes: INPP5B

244. (No2)
   pmet_HMR_6554 [cytosol] + 0.026455 prot_Q8TBX8 [extracellular] => ADP [cytosol] + phosphatidylinositol-4,5-bisphosphate [cytosol]
   Genes: PIP4K2C

245. (No3)
   pmet_HMR_6554 [cytosol] + 0.026455 prot_P78356 [extracellular] => ADP [cytosol] + phosphatidylinositol-4,5-bisphosphate [cytosol]
   Genes: PIP4K2B

246. (No2)
   0.00060106 prot_Q99755 [extracellular] + pmet_HMR_6579 [cytosol] => 1-phosphatidyl-1D-myo-inositol-5-phosphate [cytosol] + ADP [cytosol]
   Genes: PIP5K1A

247. (No3)
   0.00060106 prot_O60331 [extracellular] + pmet_HMR_6579 [cytosol] => 1-phosphatidyl-1D-myo-inositol-5-phosphate [cytosol] + ADP [cytosol]
   Genes: PIP5K1C

248. (No2)
   2.8607e-07 prot_Q13613 [extracellular] + pmet_HMR_6547 [cytosol] => PI pool [cytosol] + Pi [cytosol]
   Genes: MTMR1

249. (No3)
   2.8607e-07 prot_Q13614 [extracellular] + pmet_HMR_6547 [cytosol] => PI pool [cytosol] + Pi [cytosol]
   Genes: MTMR2

250. (No4)
   2.8607e-07 prot_Q96EF0 [extracellular] + pmet_HMR_6547 [cytosol] => PI pool [cytosol] + Pi [cytosol]
   Genes: MTMR8

251. (No5)
   2.8607e-07 prot_Q63HR2 [extracellular] + pmet_HMR_6547 [cytosol] => PI pool [cytosol] + Pi [cytosol]
   Genes: TNS2

252. (No6)
   2.8607e-07 prot_Q86UY8 [extracellular] + pmet_HMR_6547 [cytosol] => PI pool [cytosol] + Pi [cytosol]
   Genes: NT5DC3

253. (No7)
   2.8607e-07 prot_Q92562 [extracellular] + pmet_HMR_6547 [cytosol] => PI pool [cytosol] + Pi [cytosol]
   Genes: FIG4

254. (No8)
   2.8607e-07 prot_Q8TCD5 [extracellular] + pmet_HMR_6547 [cytosol] => PI pool [cytosol] + Pi [cytosol]
   Genes: NT5C

255. (No9)
   2.8607e-07 prot_Q9BX95 [extracellular] + pmet_HMR_6547 [cytosol] => PI pool [cytosol] + Pi [cytosol]
   Genes: SGPP1

256. (No10)
   2.8607e-07 prot_Q05D32 [extracellular] + pmet_HMR_6547 [cytosol] => PI pool [cytosol] + Pi [cytosol]
   Genes: CTDSPL2

257. (No11)
   2.8607e-07 prot_Q9Y217 [extracellular] + pmet_HMR_6547 [cytosol] => PI pool [cytosol] + Pi [cytosol]
   Genes: MTMR6

258. (No12)
   2.8607e-07 prot_O75319 [extracellular] + pmet_HMR_6547 [cytosol] => PI pool [cytosol] + Pi [cytosol]
   Genes: DUSP11

259. (No13)
   2.8607e-07 prot_A2A3K4 [extracellular] + pmet_HMR_6547 [cytosol] => PI pool [cytosol] + Pi [cytosol]
   Genes: PTPDC1

260. (No14)
   2.8607e-07 prot_Q8IWX5 [extracellular] + pmet_HMR_6547 [cytosol] => PI pool [cytosol] + Pi [cytosol]
   Genes: SGPP2

261. (No15)
   2.8607e-07 prot_Q8NCE2 [extracellular] + pmet_HMR_6547 [cytosol] => PI pool [cytosol] + Pi [cytosol]
   Genes: MTMR14

262. (No16)
   2.8607e-07 prot_O15357 [extracellular] + pmet_HMR_6547 [cytosol] => PI pool [cytosol] + Pi [cytosol]
   Genes: INPPL1

263. (No17)
   0.00019841 prot_Q10713 [extracellular] + pmet_HMR_6547 [cytosol] => PI pool [cytosol] + Pi [cytosol]
   Genes: PMPCA

264. (No18)
   1.712e-05 prot_Q9Y2H2 [extracellular] + pmet_HMR_6547 [cytosol] => PI pool [cytosol] + Pi [cytosol]
   Genes: INPP5F

265. (No19)
   2.8607e-07 prot_Q8IY26 [extracellular] + pmet_HMR_6547 [cytosol] => PI pool [cytosol] + Pi [cytosol]
   Genes: PLPP6

266. (No20)
   2.8607e-07 prot_Q9NTJ5 [extracellular] + pmet_HMR_6547 [cytosol] => PI pool [cytosol] + Pi [cytosol]
   Genes: SACM1L

267. (No21)
   2.8607e-07 prot_Q86V88 [extracellular] + pmet_HMR_6547 [cytosol] => PI pool [cytosol] + Pi [cytosol]
   Genes: MDP1

268. (No2)
   pmet_HMR_6546 [cytosol] + 0.00010028 prot_Q9UBF8 [extracellular] => 1-phosphatidyl-1D-myo-inositol-4-phosphate [cytosol] + ADP [cytosol] + H+ [cytosol]
   Genes: PI4KB

269. (No3)
   pmet_HMR_6546 [cytosol] + 0.00010028 prot_Q9BTU6 [extracellular] => 1-phosphatidyl-1D-myo-inositol-4-phosphate [cytosol] + ADP [cytosol] + H+ [cytosol]
   Genes: PI4K2A

270. (No4)
   pmet_HMR_6546 [cytosol] + 0.00010028 prot_P42356 [extracellular] => 1-phosphatidyl-1D-myo-inositol-4-phosphate [cytosol] + ADP [cytosol] + H+ [cytosol]
   Genes: PI4KA

271. (No2)
   pmet_HMR_6543 [cytosol] + 2.8607e-07 prot_Q13496 [extracellular] => PI pool [cytosol] + Pi [cytosol]
   Genes: MTM1

272. (arm)
   ATP + PI pool => pmet_HMR_6580  (Golgi apparatus)
   Genes: PIP5K1B or PIP5K1A or PIP5K1C

273. (No1)
   0.00060106 prot_O14986 [extracellular] + pmet_HMR_6580 [Golgi apparatus] => 1-phosphatidyl-1D-myo-inositol-5-phosphate [Golgi apparatus] + ADP [Golgi apparatus]
   Genes: PIP5K1B

274. (No1)
   1-phosphatidyl-1D-myo-inositol-5-phosphate [Golgi apparatus] + H2O [Golgi apparatus] + 1.0767e-06 prot_P60484 [extracellular] => PI pool [Golgi apparatus] + Pi [Golgi apparatus]
   Genes: PTEN

275. (No2)
   0.00060106 prot_Q99755 [extracellular] + pmet_HMR_6580 [Golgi apparatus] => 1-phosphatidyl-1D-myo-inositol-5-phosphate [Golgi apparatus] + ADP [Golgi apparatus]
   Genes: PIP5K1A

276. (No3)
   0.00060106 prot_O60331 [extracellular] + pmet_HMR_6580 [Golgi apparatus] => 1-phosphatidyl-1D-myo-inositol-5-phosphate [Golgi apparatus] + ADP [Golgi apparatus]
   Genes: PIP5K1C

277. (arm)
   ATP + PI pool => pmet_HMR_6581  (endoplasmic reticulum)
   Genes: PIP5K1B or PIP5K1A or PIP5K1C

278. (No1)
   0.00060106 prot_O14986 [extracellular] + pmet_HMR_6581 [endoplasmic reticulum] => 1-phosphatidyl-1D-myo-inositol-5-phosphate [endoplasmic reticulum] + ADP [endoplasmic reticulum]
   Genes: PIP5K1B

279. (No1)
   1-phosphatidyl-1D-myo-inositol-5-phosphate [endoplasmic reticulum] + H2O [endoplasmic reticulum] + 1.0767e-06 prot_P60484 [extracellular] => PI pool [endoplasmic reticulum] + Pi [endoplasmic reticulum]
   Genes: PTEN

280. (No2)
   0.00060106 prot_Q99755 [extracellular] + pmet_HMR_6581 [endoplasmic reticulum] => 1-phosphatidyl-1D-myo-inositol-5-phosphate [endoplasmic reticulum] + ADP [endoplasmic reticulum]
   Genes: PIP5K1A

281. (No3)
   0.00060106 prot_O60331 [extracellular] + pmet_HMR_6581 [endoplasmic reticulum] => 1-phosphatidyl-1D-myo-inositol-5-phosphate [endoplasmic reticulum] + ADP [endoplasmic reticulum]
   Genes: PIP5K1C

282. (No1)
   1D-myo-inositol-1,3,4,5-tetrakisphosphate [nucleus] + ATP [nucleus] + 0.00014119 prot_Q8NFU5 [extracellular] => 1D-myo-inositol-1,3,4,5,6-pentakisphosphate [nucleus] + ADP [nucleus] + H+ [nucleus]
   Genes: IPMK

283. (No1)
   1D-myo-inositol-1,4,5,6-tetrakisphosphate [nucleus] + ATP [nucleus] + 0.00014119 prot_Q8NFU5 [extracellular] => 1D-myo-inositol-1,3,4,5,6-pentakisphosphate [nucleus] + ADP [nucleus] + H+ [nucleus]
   Genes: IPMK

284. (No1)
   ATP [nucleus] + D-myo-inositol-1,4,5-trisphosphate [nucleus] + 0.00014119 prot_Q8NFU5 [extracellular] => 1D-myo-inositol-1,4,5,6-tetrakisphosphate [nucleus] + ADP [nucleus] + H+ [nucleus]
   Genes: IPMK

285. (No1)
   ATP [nucleus] + D-myo-inositol-1,4,5-trisphosphate [nucleus] + 0.00014119 prot_Q8NFU5 [extracellular] => 1D-myo-inositol-1,3,4,5-tetrakisphosphate [nucleus] + ADP [nucleus] + H+ [nucleus]
   Genes: IPMK

286. (No1)
   H2O [nucleus] + phosphatidylinositol-3,4,5-trisphosphate [nucleus] + 1.0767e-06 prot_P60484 [extracellular] => phosphatidylinositol-4,5-bisphosphate [nucleus] + Pi [nucleus]
   Genes: PTEN

287. (arm)
   ATP + phosphatidylinositol-4,5-bisphosphate => pmet_HMR_8816  (nucleus)
   Genes: PIK3CB or PIK3CA

288. (No1)
   7.7809e-07 prot_P42338 [extracellular] + pmet_HMR_8816 [nucleus] => ADP [nucleus] + H+ [nucleus] + phosphatidylinositol-3,4,5-trisphosphate [nucleus]
   Genes: PIK3CB

289. (arm)
   H2O + phosphatidylinositol-3,4,5-trisphosphate => pmet_HMR_8808  (nucleus)
   Genes: INPPL1 or INPP5D

290. (No1)
   2.8607e-07 prot_O15357 [extracellular] + pmet_HMR_8808 [nucleus] => 1-phosphatidyl-1D-myo-inositol-3,4-bisphosphate [nucleus] + Pi [nucleus]
   Genes: INPPL1

291. (No1)
   1-phosphatidyl-1D-myo-inositol-3,4-bisphosphate [nucleus] + H2O [nucleus] + 2.8607e-07 prot_Q13496 [extracellular] => 1-phosphatidyl-1D-myo-inositol-4-phosphate [nucleus] + Pi [nucleus]
   Genes: MTM1

292. (No1)
   1-phosphatidyl-1D-myo-inositol-4-phosphate [nucleus] + ATP [nucleus] + 7.7809e-07 prot_O00443 [extracellular] + 7.7809e-07 prot_O00750 [extracellular] => 1-phosphatidyl-1D-myo-inositol-3,4-bisphosphate [nucleus] + ADP [nucleus] + H+ [nucleus]
   Genes: PIK3C2A and PIK3C2B

293. (arm)
   1-phosphatidyl-1D-myo-inositol-3,4-bisphosphate + H2O => pmet_HMR_8810  (nucleus)
   Genes: INPP4A or INPP4B

294. (No1)
   2.8607e-07 prot_Q96PE3 [extracellular] + pmet_HMR_8810 [nucleus] => 1-phosphatidyl-1D-myo-inositol-3-phosphate [nucleus] + Pi [nucleus]
   Genes: INPP4A

295. (No1)
   1-phosphatidyl-1D-myo-inositol-3-phosphate [nucleus] + H2O [nucleus] + 2.8607e-07 prot_Q13496 [extracellular] => PI pool [nucleus] + Pi [nucleus]
   Genes: MTM1

296. (No1)
   ATP [nucleus] + PI pool [nucleus] + 0.015035 prot_Q8NEB9 [extracellular] => 1-phosphatidyl-1D-myo-inositol-3-phosphate [nucleus] + ADP [nucleus] + H+ [nucleus]
   Genes: PIK3C3

297. (arm)
   1-phosphatidyl-1D-myo-inositol-3-phosphate + ATP => pmet_HMR_8814  (nucleus)
   Genes: PIP5K1B or PIP5K1A or PIP5K1C

298. (No1)
   0.00060106 prot_O14986 [extracellular] + pmet_HMR_8814 [nucleus] => 1-phosphatidyl-1D-myo-inositol-3,4-bisphosphate [nucleus] + ADP [nucleus] + H+ [nucleus]
   Genes: PIP5K1B

299. (arm)
   1-phosphatidyl-1D-myo-inositol-3,4-bisphosphate + ATP => pmet_HMR_8811  (nucleus)
   Genes: PIP5K1B or PIP5K1A or PIP5K1C

300. (No1)
   0.00060106 prot_O14986 [extracellular] + pmet_HMR_8811 [nucleus] => ADP [nucleus] + H+ [nucleus] + phosphatidylinositol-3,4,5-trisphosphate [nucleus]
   Genes: PIP5K1B

301. (No2)
   0.00060106 prot_Q99755 [extracellular] + pmet_HMR_8811 [nucleus] => ADP [nucleus] + H+ [nucleus] + phosphatidylinositol-3,4,5-trisphosphate [nucleus]
   Genes: PIP5K1A

302. (No3)
   0.00060106 prot_O60331 [extracellular] + pmet_HMR_8811 [nucleus] => ADP [nucleus] + H+ [nucleus] + phosphatidylinositol-3,4,5-trisphosphate [nucleus]
   Genes: PIP5K1C

303. (No2)
   0.00060106 prot_Q99755 [extracellular] + pmet_HMR_8814 [nucleus] => 1-phosphatidyl-1D-myo-inositol-3,4-bisphosphate [nucleus] + ADP [nucleus] + H+ [nucleus]
   Genes: PIP5K1A

304. (No3)
   0.00060106 prot_O60331 [extracellular] + pmet_HMR_8814 [nucleus] => 1-phosphatidyl-1D-myo-inositol-3,4-bisphosphate [nucleus] + ADP [nucleus] + H+ [nucleus]
   Genes: PIP5K1C

305. (arm)
   ATP + PI pool => pmet_HMR_8830  (nucleus)
   Genes: PI4K2B or PI4KB or PI4K2A or PI4KA or ENSG00000281028

306. (No1)
   0.00010028 prot_Q8TCG2 [extracellular] + pmet_HMR_8830 [nucleus] => 1-phosphatidyl-1D-myo-inositol-4-phosphate [nucleus] + ADP [nucleus] + H+ [nucleus]
   Genes: PI4K2B

307. (arm)
   1-phosphatidyl-1D-myo-inositol-4-phosphate + ATP => pmet_HMR_8821  (nucleus)
   Genes: PIP5K1B or PIP5K1A or PIP5K1C

308. (No1)
   0.00060106 prot_O14986 [extracellular] + pmet_HMR_8821 [nucleus] => ADP [nucleus] + H+ [nucleus] + phosphatidylinositol-4,5-bisphosphate [nucleus]
   Genes: PIP5K1B

309. (arm)
   H2O + phosphatidylinositol-4,5-bisphosphate => pmet_HMR_8817  (nucleus)
   Genes: SYNJ2 or OCRL or INPP5E or SYNJ1 or INPP5B

310. (No1)
   0.00012816 prot_O15056 [extracellular] + pmet_HMR_8817 [nucleus] => 1-phosphatidyl-1D-myo-inositol-4-phosphate [nucleus] + Pi [nucleus]
   Genes: SYNJ2

311. (No1)
   1-phosphatidyl-1D-myo-inositol-4-phosphate [nucleus] + H2O [nucleus] + 3.2051e-07 prot_Q9NQ66 [extracellular] => 1,2-diacylglycerol-LD-TAG pool [nucleus] + 1D-myo-inositol-1,4-bisphosphate [nucleus] + H+ [nucleus]
   Genes: ENSG00000182621

312. (No2)
   0.00012816 prot_Q01968 [extracellular] + pmet_HMR_8817 [nucleus] => 1-phosphatidyl-1D-myo-inositol-4-phosphate [nucleus] + Pi [nucleus]
   Genes: OCRL

313. (No3)
   0.00012816 prot_Q9NRR6 [extracellular] + pmet_HMR_8817 [nucleus] => 1-phosphatidyl-1D-myo-inositol-4-phosphate [nucleus] + Pi [nucleus]
   Genes: INPP5E

314. (No4)
   0.00012816 prot_O43426 [extracellular] + pmet_HMR_8817 [nucleus] => 1-phosphatidyl-1D-myo-inositol-4-phosphate [nucleus] + Pi [nucleus]
   Genes: SYNJ1

315. (No5)
   0.00012816 prot_P32019 [extracellular] + pmet_HMR_8817 [nucleus] => 1-phosphatidyl-1D-myo-inositol-4-phosphate [nucleus] + Pi [nucleus]
   Genes: INPP5B

316. (arm)
   H2O + phosphatidylinositol-4,5-bisphosphate => pmet_HMR_8818  (nucleus)
   Genes: PLCB4 or PLCD4 or PLCG1 or PLCE1 or PLCB3 or PLCD3 or ENSG00000182621 or PLCD1

317. (No1)
   3.2051e-07 prot_Q15147 [extracellular] + pmet_HMR_8818 [nucleus] => 1,2-diacylglycerol-LD-TAG pool [nucleus] + D-myo-inositol-1,4,5-trisphosphate [nucleus] + H+ [nucleus]
   Genes: PLCB4

318. (No2)
   3.2051e-07 prot_Q9BRC7 [extracellular] + pmet_HMR_8818 [nucleus] => 1,2-diacylglycerol-LD-TAG pool [nucleus] + D-myo-inositol-1,4,5-trisphosphate [nucleus] + H+ [nucleus]
   Genes: PLCD4

319. (No3)
   3.2051e-07 prot_P19174 [extracellular] + pmet_HMR_8818 [nucleus] => 1,2-diacylglycerol-LD-TAG pool [nucleus] + D-myo-inositol-1,4,5-trisphosphate [nucleus] + H+ [nucleus]
   Genes: PLCG1

320. (No4)
   3.2051e-07 prot_Q9P212 [extracellular] + pmet_HMR_8818 [nucleus] => 1,2-diacylglycerol-LD-TAG pool [nucleus] + D-myo-inositol-1,4,5-trisphosphate [nucleus] + H+ [nucleus]
   Genes: PLCE1

321. (No5)
   3.2051e-07 prot_Q01970 [extracellular] + pmet_HMR_8818 [nucleus] => 1,2-diacylglycerol-LD-TAG pool [nucleus] + D-myo-inositol-1,4,5-trisphosphate [nucleus] + H+ [nucleus]
   Genes: PLCB3

322. (No6)
   3.2051e-07 prot_Q8N3E9 [extracellular] + pmet_HMR_8818 [nucleus] => 1,2-diacylglycerol-LD-TAG pool [nucleus] + D-myo-inositol-1,4,5-trisphosphate [nucleus] + H+ [nucleus]
   Genes: PLCD3

323. (No7)
   3.2051e-07 prot_Q9NQ66 [extracellular] + pmet_HMR_8818 [nucleus] => 1,2-diacylglycerol-LD-TAG pool [nucleus] + D-myo-inositol-1,4,5-trisphosphate [nucleus] + H+ [nucleus]
   Genes: ENSG00000182621

324. (No8)
   3.2051e-07 prot_P51178 [extracellular] + pmet_HMR_8818 [nucleus] => 1,2-diacylglycerol-LD-TAG pool [nucleus] + D-myo-inositol-1,4,5-trisphosphate [nucleus] + H+ [nucleus]
   Genes: PLCD1

325. (No2)
   0.00060106 prot_Q99755 [extracellular] + pmet_HMR_8821 [nucleus] => ADP [nucleus] + H+ [nucleus] + phosphatidylinositol-4,5-bisphosphate [nucleus]
   Genes: PIP5K1A

326. (No3)
   0.00060106 prot_O60331 [extracellular] + pmet_HMR_8821 [nucleus] => ADP [nucleus] + H+ [nucleus] + phosphatidylinositol-4,5-bisphosphate [nucleus]
   Genes: PIP5K1C

327. (No2)
   0.00010028 prot_Q9UBF8 [extracellular] + pmet_HMR_8830 [nucleus] => 1-phosphatidyl-1D-myo-inositol-4-phosphate [nucleus] + ADP [nucleus] + H+ [nucleus]
   Genes: PI4KB

328. (No3)
   0.00010028 prot_Q9BTU6 [extracellular] + pmet_HMR_8830 [nucleus] => 1-phosphatidyl-1D-myo-inositol-4-phosphate [nucleus] + ADP [nucleus] + H+ [nucleus]
   Genes: PI4K2A

329. (No4)
   0.00010028 prot_P42356 [extracellular] + pmet_HMR_8830 [nucleus] => 1-phosphatidyl-1D-myo-inositol-4-phosphate [nucleus] + ADP [nucleus] + H+ [nucleus]
   Genes: PI4KA

330. (arm)
   ATP + PI pool => pmet_HMR_8831  (nucleus)
   Genes: PIP5K1B or PIP5K1A or PIP5K1C

331. (No1)
   0.00060106 prot_O14986 [extracellular] + pmet_HMR_8831 [nucleus] => 1-phosphatidyl-1D-myo-inositol-5-phosphate [nucleus] + ADP [nucleus]
   Genes: PIP5K1B

332. (arm)
   1-phosphatidyl-1D-myo-inositol-5-phosphate + ATP => pmet_HMR_8826  (nucleus)
   Genes: PIP4K2A or PIP4K2C or PIP4K2B

333. (No1)
   0.026455 prot_P48426 [extracellular] + pmet_HMR_8826 [nucleus] => ADP [nucleus] + phosphatidylinositol-4,5-bisphosphate [nucleus]
   Genes: PIP4K2A

334. (No2)
   0.026455 prot_Q8TBX8 [extracellular] + pmet_HMR_8826 [nucleus] => ADP [nucleus] + phosphatidylinositol-4,5-bisphosphate [nucleus]
   Genes: PIP4K2C

335. (No3)
   0.026455 prot_P78356 [extracellular] + pmet_HMR_8826 [nucleus] => ADP [nucleus] + phosphatidylinositol-4,5-bisphosphate [nucleus]
   Genes: PIP4K2B

336. (No2)
   0.00060106 prot_Q99755 [extracellular] + pmet_HMR_8831 [nucleus] => 1-phosphatidyl-1D-myo-inositol-5-phosphate [nucleus] + ADP [nucleus]
   Genes: PIP5K1A

337. (No3)
   0.00060106 prot_O60331 [extracellular] + pmet_HMR_8831 [nucleus] => 1-phosphatidyl-1D-myo-inositol-5-phosphate [nucleus] + ADP [nucleus]
   Genes: PIP5K1C

338. (No1)
   H2O [nucleus] + PI pool [nucleus] + 3.2051e-07 prot_Q9NQ66 [extracellular] => 1,2-diacylglycerol-LD-TAG pool [nucleus] + H+ [nucleus] + inositol-1-phosphate [nucleus]
   Genes: ENSG00000182621

339. (No2)
   2.8607e-07 prot_O15327 [extracellular] + pmet_HMR_8810 [nucleus] => 1-phosphatidyl-1D-myo-inositol-3-phosphate [nucleus] + Pi [nucleus]
   Genes: INPP4B

340. (No2)
   2.8607e-07 prot_Q92835 [extracellular] + pmet_HMR_8808 [nucleus] => 1-phosphatidyl-1D-myo-inositol-3,4-bisphosphate [nucleus] + Pi [nucleus]
   Genes: INPP5D

341. (No2)
   1.7361 prot_P42336 [extracellular] + pmet_HMR_8816 [nucleus] => ADP [nucleus] + H+ [nucleus] + phosphatidylinositol-3,4,5-trisphosphate [nucleus]
   Genes: PIK3CA

Subsystem: Inositol phosphate metabolism